Glutamate metabolism in an organism or community that the file does not name
Subsystem of Model Exported from COBRA Toolbox (ashi198/GSMM_internship), a genome-scale metabolic model of an organism or community that the file does not name. It holds 12 reactions and 18 genes.

1. glutamate racemase, EC 5.1.1.3
   D-Glutamate <=> L-glutamate  (cytoplasm)
   Genes: 1A01.fsa_assembly.RAST.CDS.4648

2. 4-aminobutyrate transaminase
   4-Aminobutanoate + 2-Oxoglutarate <=> L-glutamate + Succinic semialdehyde  (cytoplasm)
   Genes: 1A01.fsa_assembly.RAST.CDS.4554

3. L-Alanine Transaminase, EC 2.6.1.2
   2-Oxoglutarate + L-alanine <=> L-glutamate + Pyruvate  (cytoplasm)
   Genes: 1A01.fsa_assembly.RAST.CDS.3717

4. Glutamine Synthetase, EC 6.3.1.2
   ATP + L-glutamate + Ammonium => ADP + L-glutamine + proton + hydrogenphosphate  (cytoplasm)
   Genes: 1A01.fsa_assembly.RAST.CDS.659

5. glutaminase, EC 1.4.1.13, 1.4.7.1, 3.5.1.2
   L-glutamine + Water => L-glutamate + Ammonium  (cytoplasm)
   Genes: 1A01.fsa_assembly.RAST.CDS.1222 or 1A01.fsa_assembly.RAST.CDS.4899 or 1A01.fsa_assembly.RAST.CDS.4900

6. Glutamate Decarboxylase, EC 4.1.1.15
   L-glutamate + proton => 4-Aminobutanoate + Carbon dioxide  (cytoplasm)
   Genes: 1A01.fsa_assembly.RAST.CDS.3747 or 1A01.fsa_assembly.RAST.CDS.792 or 1A01.fsa_assembly.RAST.CDS.271

7. glutamate dehydrogenase (NAD), EC 1.4.1.2, 1.4.1.3, 1.4.1.4
   L-glutamate + Water + Nicotinamide adenine dinucleotide => 2-Oxoglutarate + proton + Nicotinamide adenine dinucleotide - reduced + Ammonium  (cytoplasm)
   Genes: 1A01.fsa_assembly.RAST.CDS.208

8. glutamate dehydrogenase (NADP), EC 1.4.1.13, 1.4.1.3, 1.4.1.4
   L-glutamate + Water + Nicotinamide adenine dinucleotide phosphate <=> 2-Oxoglutarate + proton + Nicotinamide adenine dinucleotide phosphate - reduced + Ammonium  (cytoplasm)
   Genes: 1A01.fsa_assembly.RAST.CDS.4890 or 1A01.fsa_assembly.RAST.CDS.4888 or 1A01.fsa_assembly.RAST.CDS.3768 or 1A01.fsa_assembly.RAST.CDS.4792 or 1A01.fsa_assembly.RAST.CDS.4887 or 1A01.fsa_assembly.RAST.CDS.4889

9. L-Glutamate:NADP+ oxidoreductase (transaminating)
   2 L-glutamate + Nicotinamide adenine dinucleotide phosphate <=> 2-Oxoglutarate + L-glutamine + proton + Nicotinamide adenine dinucleotide phosphate - reduced  (cytoplasm)
   Genes: (1A01.fsa_assembly.RAST.CDS.4888 or 1A01.fsa_assembly.RAST.CDS.4890) and (1A01.fsa_assembly.RAST.CDS.3768 or 1A01.fsa_assembly.RAST.CDS.4792 or 1A01.fsa_assembly.RAST.CDS.4889 or 1A01.fsa_assembly.RAST.CDS.4887)

10. (S)-1-pyrroline-5-carboxylate:NADP+ oxidoreductase
   1-Pyrroline-5-carboxylate + 2 Water + Nicotinamide adenine dinucleotide phosphate <=> L-glutamate + proton + Nicotinamide adenine dinucleotide phosphate - reduced  (cytoplasm)
   Genes: 1A01.fsa_assembly.RAST.CDS.3314

11. 1-pyrroline-5-carboxylate dehydrogenase, EC 1.2.1.88, 1.5.1.12
   1-Pyrroline-5-carboxylate + 2 Water + Nicotinamide adenine dinucleotide => L-glutamate + proton + Nicotinamide adenine dinucleotide - reduced  (cytoplasm)

12. 1-pyrroline-5-carboxylate dehydrogenase, EC 1.2.1.88, 1.5.1.12
   L-Glutamate 5-semialdehyde + Water + Nicotinamide adenine dinucleotide => L-glutamate + 2 proton + Nicotinamide adenine dinucleotide - reduced  (cytoplasm)
   Genes: 1A01.fsa_assembly.RAST.CDS.3314

Genes: 1A01.fsa_assembly.RAST.CDS.4554, 1A01.fsa_assembly.RAST.CDS.3717, 1A01.fsa_assembly.RAST.CDS.659, 1A01.fsa_assembly.RAST.CDS.3747, 1A01.fsa_assembly.RAST.CDS.792, 1A01.fsa_assembly.RAST.CDS.271, 1A01.fsa_assembly.RAST.CDS.208, 1A01.fsa_assembly.RAST.CDS.4890, 1A01.fsa_assembly.RAST.CDS.4888, 1A01.fsa_assembly.RAST.CDS.3768, 1A01.fsa_assembly.RAST.CDS.4792, 1A01.fsa_assembly.RAST.CDS.4887, 1A01.fsa_assembly.RAST.CDS.4889, 1A01.fsa_assembly.RAST.CDS.1222, 1A01.fsa_assembly.RAST.CDS.4899, 1A01.fsa_assembly.RAST.CDS.4900, 1A01.fsa_assembly.RAST.CDS.4648, 1A01.fsa_assembly.RAST.CDS.3314